Pathway: Benzoate degradation - Saccharolobus islandicus L.S.2.15
KEGG pathway sis00362
Organism: Saccharolobus islandicus L.S.2.15 (Prokaryotes > Archaea > Thermoproteota > Saccharolobus)
The steps and any description are KEGG's general ones. This genome's genes are matched to them by orthology.
Class: Metabolism > Xenobiotics biodegradation and metabolism

Reactions
* 2-Oxo-2,3-dihydrofuran-5-acetate => 3-Oxoadipate. 2-Oxo-2,3-dihydrofuran-5-acetate + H2O <=> 3-Oxoadipate (R02991, EC 3.1.1.24). Catalysed by 3-oxoadipate enol-lactonase: LS215_2187.
* Cyclohexane-1-carboxylate => trans-4-Hydroxycyclohexanecarboxylate. Cyclohexane-1-carboxylate + 2 Reduced ferredoxin + Oxygen + 2 H+ <=> trans-4-Hydroxycyclohexanecarboxylate + 2 Oxidized ferredoxin + H2O (R13327, EC 1.14.15.40). Catalysed by 3-phenylpropionate/trans-cinnamate dioxygenase ferredoxin reductase component: LS215_0359.
* 2-Maleylacetate => 3-Oxoadipate. 3-Oxoadipate + NAD+ <=> 2-Maleylacetate + NADH + H+ (R02988, EC 1.3.1.32). Catalysed by maleylacetate reductase: LS215_0311.
* 3-Oxoadipyl-CoA => Succinyl-CoA + Acetyl-CoA. Succinyl-CoA + Acetyl-CoA <=> CoA + 3-Oxoadipyl-CoA (R00829, EC 2.3.1.16). Catalysed by acetyl-CoA acyltransferase: LS215_0316.
* 2-Maleylacetate => 3-Oxoadipate. 3-Oxoadipate + NADP+ <=> 2-Maleylacetate + NADPH + H+ (R02989, EC 1.3.1.32). Catalysed by maleylacetate reductase: LS215_0311.
* 2-Carboxy-2,5-dihydro-5-oxofuran-2-acetate <=> 2-Oxo-2,3-dihydrofuran-5-acetate. 2-Carboxy-2,5-dihydro-5-oxofuran-2-acetate <=> 2-Oxo-2,3-dihydrofuran-5-acetate + CO2 (R03470, EC 4.1.1.44). Catalysed by 4-carboxymuconolactone decarboxylase: LS215_2600.
* 3-Oxopimeloyl-CoA => Glutaryl-CoA. 3-Oxopimeloyl-CoA + CoA <=> Glutaryl-CoA + Acetyl-CoA (R05586, EC 2.3.1.16). Catalysed by acetyl-CoA acyltransferase: LS215_0316.
* Crotonoyl-CoA => (S)-3-Hydroxybutanoyl-CoA. (S)-3-Hydroxybutanoyl-CoA <=> Crotonoyl-CoA + H2O (R03026, EC 4.2.1.17). Catalysed by enoyl-CoA hydratase: LS215_2850.
* Acetoacetyl-CoA => Acetyl-CoA. 2 Acetyl-CoA <=> CoA + Acetoacetyl-CoA (R00238, EC 2.3.1.16, 2.3.1.9). Catalysed by acetyl-CoA C-acetyltransferase: LS215_0204, LS215_0791, LS215_0943, LS215_0944, LS215_1694, LS215_2607, LS215_2780, LS215_2849; acetyl-CoA acyltransferase: LS215_0316.
